One subsystem of NL_bin_10_pep (JianfengLiu1/Biohydrogen_GEMs_iMeta), a genome-scale metabolic model of an organism or community that the file does not name: 56 reactions and 22 genes.
The model file names no subsystems; reactions are grouped by the subsystem or pathway that their identifiers have in BiGG, VMH, KEGG or MetaCyc, so a group may be only a fragment of its pathway.

1. 3  AMP transport inout via proton symport
   3 AMP [extracellular space] + H+ [extracellular space] => 3 AMP [cytosol] + H+ [cytosol]
   MetaNetX MNXR94856

2. 3  CMP transport in via proton symport
   3 CMP [extracellular space] + H+ [extracellular space] => 3 CMP [cytosol] + H+ [cytosol]
   MetaNetX MNXR94860

3. Guanosine 3  phsophate transport inout via proton symport
   Guanosine 3 phosphate [extracellular space] + H+ [extracellular space] => Guanosine 3 phosphate [cytosol] + H+ [cytosol]
   MetaNetX MNXR94867

4. 3  UMP transport in via proton symport
   3 UMP [extracellular space] + H+ [extracellular space] => 3 UMP [cytosol] + H+ [cytosol]
   MetaNetX MNXR94982

5. MNXR68734
   4-Hydroxy-benzyl alcohol [extracellular space] <=> 4-Hydroxy-benzyl alcohol [cytosol]

6. N acetyl D mannosamine proton symport
   N-Acetyl-D-mannosamine [extracellular space] + H+ [extracellular space] => N-Acetyl-D-mannosamine [cytosol] + H+ [cytosol]
   MetaNetX MNXR95276

7. Adenosine transport in via proton symport
   Adenosine [extracellular space] + H+ [extracellular space] => Adenosine [cytosol] + H+ [cytosol]
   Genes: NL_bin_10_GM001493
   Rhea 29987, 29988; MetaNetX MNXR95461

8. L-alanine transport via ABC system
   L-Alanine [extracellular space] + ATP [cytosol] + H2O [cytosol] => ADP [cytosol] + L-Alanine [cytosol] + H+ [cytosol] + Phosphate [cytosol]
   Genes: NL_bin_10_GM000795
   MetaNetX MNXR95703

9. L-aspartate transport via ABC system, EC 3.6.3.21
   L-Aspartate [extracellular space] + ATP [cytosol] + H2O [cytosol] => ADP [cytosol] + L-Aspartate [cytosol] + H+ [cytosol] + Phosphate [cytosol]
   Genes: NL_bin_10_GM000795
   Rhea 29039, 29040; MetaNetX MNXR96103

10. L aspartate reversible transport via proton symport
   L-Aspartate [extracellular space] + H+ [extracellular space] => L-Aspartate [cytosol] + H+ [cytosol]
   Genes: NL_bin_10_GM000042
   MetaNetX MNXR96106

11. Calcium efflux  via ABC system, EC 3.6.3.8
   ATP [cytosol] + Calcium [cytosol] + H2O [cytosol] => ADP [cytosol] + Calcium [extracellular space] + H+ [cytosol] + Phosphate [cytosol]
   Genes: NL_bin_10_GM000813
   Rhea 18105, 18106; MetaNetX MNXR96435

12. COAt
   Coenzyme A [extracellular space] <=> Coenzyme A [cytosol]
   MetaNetX MNXR96815

13. Cobalt transport via ABC system
   ATP [cytosol] + Co2+ [extracellular space] + H2O [cytosol] => ADP [cytosol] + Co2+ [cytosol] + H+ [cytosol] + Phosphate [cytosol]
   Genes: NL_bin_10_GM001655
   Rhea 32779, 32780; MetaNetX MNXR96862

14. Chromate transport out via proton antiport
   Chromate [cytosol] + H+ [extracellular space] => Chromate [extracellular space] + H+ [cytosol]
   MetaNetX MNXR96913

15. L-cysteine transport via ABC system, EC 3.6.3.21
   ATP [cytosol] + L-Cysteine [extracellular space] + H2O [cytosol] => ADP [cytosol] + L-Cysteine [cytosol] + H+ [cytosol] + Phosphate [cytosol]
   Genes: NL_bin_10_GM000795
   Rhea 29783, 29784; MetaNetX MNXR97025

16. Cytidine transport in via proton symport
   Cytidine [extracellular space] + H+ [extracellular space] => Cytidine [cytosol] + H+ [cytosol]
   Genes: NL_bin_10_GM001493
   Rhea 29983, 29984; MetaNetX MNXR97044

17. Diacetyl diffusion
   Diacetyl [cytosol] <=> Diacetyl [extracellular space]

18. Iron (II) transport via ABC system
   ATP [cytosol] + Fe2+ [extracellular space] + H2O [cytosol] => ADP [cytosol] + Fe2+ [cytosol] + H+ [cytosol] + Phosphate [cytosol]
   Genes: NL_bin_10_GM000410
   MetaNetX MNXR99504

19. L-glutamine transport via ABC system, EC 3.6.3.21
   ATP [cytosol] + L-Glutamine [extracellular space] + H2O [cytosol] => ADP [cytosol] + L-Glutamine [cytosol] + H+ [cytosol] + Phosphate [cytosol]
   Genes: NL_bin_10_GM000795
   Rhea 29895, 29896; MetaNetX MNXR100258

20. L-glutamate transport via ABC system, EC 3.6.3.21
   ATP [cytosol] + L-Glutamate [extracellular space] + H2O [cytosol] => ADP [cytosol] + L-Glutamate [cytosol] + H+ [cytosol] + Phosphate [cytosol]
   Genes: NL_bin_10_GM000795
   Rhea 29035, 29036; MetaNetX MNXR100299

21. L glutamate transport via proton symport  reversible
   L-Glutamate [extracellular space] + H+ [extracellular space] => L-Glutamate [cytosol] + H+ [cytosol]
   Genes: NL_bin_10_GM000042
   MetaNetX MNXR100300

22. Na+/glutamate symport
   L-Glutamate [extracellular space] + Sodium [extracellular space] => L-Glutamate [cytosol] + Sodium [cytosol]
   Genes: NL_bin_10_GM000042
   Rhea 29031, 29032; MetaNetX MNXR100285

23. Glycerol 3 phosphate transport in via proton symport
   Glycerol 3-phosphate [extracellular space] + H+ [extracellular space] => Glycerol 3-phosphate [cytosol] + H+ [cytosol]
   MetaNetX MNXR100309

24. Glutathione transport
   ATP [cytosol] + Reduced glutathione [extracellular space] + H2O [cytosol] => ADP [cytosol] + Reduced glutathione [cytosol] + H+ [cytosol] + Phosphate [cytosol]
   Genes: NL_bin_10_GM000795

25. H2s transport (diffusion)
   Hydrogen sulfide [cytosol] <=> Hydrogen sulfide [extracellular space]
   Genes: none (spontaneous)
   MetaNetX MNXR100494

26. L-histidine transport via ABC system, EC 3.6.3.21
   ATP [cytosol] + H2O [cytosol] + L-Histidine [extracellular space] => ADP [cytosol] + H+ [cytosol] + L-Histidine [cytosol] + Phosphate [cytosol]
   Genes: NL_bin_10_GM000795
   Rhea 29891, 29892; MetaNetX MNXR100644

27. L-isoleucine transport via ABC system
   ATP [cytosol] + H2O [cytosol] + L-Isoleucine [extracellular space] => ADP [cytosol] + H+ [cytosol] + L-Isoleucine [cytosol] + Phosphate [cytosol]
   Genes: NL_bin_10_GM000795
   Rhea 29819, 29820; MetaNetX MNXR100821

28. L-leucine transport via ABC system
   ATP [cytosol] + H2O [cytosol] + L-Leucine [extracellular space] => ADP [cytosol] + H+ [cytosol] + L-Leucine [cytosol] + Phosphate [cytosol]
   Genes: NL_bin_10_GM000795
   Rhea 29807, 29808; MetaNetX MNXR101054

29. Lipoate transport via proton symport
   H+ [extracellular space] + Lipoate [extracellular space] => H+ [cytosol] + Lipoate [cytosol]
   Genes: NL_bin_10_GM000178

30. MALTHPabc
   ATP [cytosol] + H2O [cytosol] + Maltoheptaose [extracellular space] => ADP [cytosol] + H+ [cytosol] + Maltoheptaose [cytosol] + Phosphate [cytosol]
   MetaNetX MNXR101352

31. Mannotetraose transport via ABC transporter
   ATP [cytosol] + H2O [cytosol] + Mannotetraose [extracellular space] => ADP [cytosol] + H+ [cytosol] + Mannotetraose [cytosol] + Phosphate [cytosol]
   MetaNetX MNXR101399

32. D-methionine transport via ABC system
   ATP [cytosol] + H2O [cytosol] + D-Methionine [extracellular space] => ADP [cytosol] + H+ [cytosol] + D-Methionine [cytosol] + Phosphate [cytosol]
   Genes: NL_bin_10_GM000795
   Rhea 29767, 29768; MetaNetX MNXR101472

33. L methionine R oxide transport via ABC system
   ATP [cytosol] + H2O [cytosol] + L methionine R oxide [extracellular space] => ADP [cytosol] + H+ [cytosol] + L methionine R oxide [cytosol] + Phosphate [cytosol]
   Genes: NL_bin_10_GM000795
   MetaNetX MNXR101487

34. L methionine S oxide transport via ABC system
   ATP [cytosol] + H2O [cytosol] + L Methionine S oxide [extracellular space] => ADP [cytosol] + H+ [cytosol] + L Methionine S oxide [cytosol] + Phosphate [cytosol]
   Genes: NL_bin_10_GM000795
   MetaNetX MNXR101482

35. L-methionine transport via ABC system
   ATP [cytosol] + H2O [cytosol] + L-Methionine [extracellular space] => ADP [cytosol] + H+ [cytosol] + L-Methionine [cytosol] + Phosphate [cytosol]
   Genes: NL_bin_10_GM000795
   Rhea 29779, 29780; MetaNetX MNXR101489

36. Magnesium transport in/out via permease (no H+)
   Magnesium [cytosol] <=> Magnesium [extracellular space]
   Genes: NL_bin_10_GM000865
   Rhea 29827, 29828; MetaNetX MNXR101507

37. Manganese transport via ABC system, EC 3.6.3.35
   ATP [cytosol] + H2O [cytosol] + Manganese [extracellular space] => ADP [cytosol] + H+ [cytosol] + Manganese [cytosol] + Phosphate [cytosol]
   Genes: NL_bin_10_GM000451 and NL_bin_10_GM000452 and NL_bin_10_GM000453
   Rhea 17365, 17366; MetaNetX MNXR101680

38. Molybdate transport via ABC system, EC 3.6.3.29
   ATP [cytosol] + H2O [cytosol] + Molybdate [extracellular space] => ADP [cytosol] + H+ [cytosol] + Molybdate [cytosol] + Phosphate [cytosol]
   Genes: NL_bin_10_GM000518
   Rhea 22020, 22021; MetaNetX MNXR101689

39. NADH: quinone oxidoreductas, NQR-type
   4 H+ [cytosol] + Sodium [cytosol] + Nicotinamide adenine dinucleotide - reduced [cytosol] + Ubiquinone-8 [cytosol] => 3 H+ [periplasm] + Sodium [periplasm] + Nicotinamide adenine dinucleotide [cytosol] + Ubiquinol-8 [cytosol]
   Genes: NL_bin_10_GM000640 and NL_bin_10_GM000679 and NL_bin_10_GM000680 and NL_bin_10_GM000681
   MetaNetX MNXR101878

40. Sodium proton antiporter (H:NA is 2)
   2 H+ [extracellular space] + Sodium [cytosol] => 2 H+ [cytosol] + Sodium [extracellular space]
   Genes: NL_bin_10_GM001692 and NL_bin_10_GM001695
   Rhea 29251, 29252; MetaNetX MNXR101915

41. Nickel transport in/out via permease(noH+)
   Nickel [cytosol] <=> Nickel [extracellular space]
   Rhea 29831, 29832; MetaNetX MNXR101958

42. Propanoyl phosphate transport (transport mechanism unknown - evidence from biolog data)
   Propanoyl phosphate [extracellular space] <=> Propanoyl phosphate [cytosol]

43. L-proline transport via ABC system
   ATP [cytosol] + H2O [cytosol] + L-Proline [extracellular space] => ADP [cytosol] + H+ [cytosol] + Phosphate [cytosol] + L-Proline [cytosol]
   Genes: NL_bin_10_GM000795
   Rhea 29815, 29816; MetaNetX MNXR103210

44. Putrescine transport via ABC system, EC 3.6.3.31
   ATP [cytosol] + H2O [cytosol] + Putrescine [extracellular space] => ADP [cytosol] + H+ [cytosol] + Phosphate [cytosol] + Putrescine [cytosol]
   Genes: NL_bin_10_GM000795
   Rhea 29995, 29996; MetaNetX MNXR103338

45. Sulfate transport in via proton symport
   H+ [extracellular space] + Sulfate [extracellular space] => H+ [cytosol] + Sulfate [cytosol]
   Genes: NL_bin_10_GM001454
   Rhea 28574, 28575; MetaNetX MNXR104466

46. Sulfate transport via ABC system, EC 3.6.3.25
   ATP [cytosol] + H2O [cytosol] + Sulfate [extracellular space] => ADP [cytosol] + H+ [cytosol] + Phosphate [cytosol] + Sulfate [cytosol]
   Genes: NL_bin_10_GM000518
   Rhea 10192, 10193; MetaNetX MNXR104655

47. Sulfur diffusion
   Sulfur [extracellular space] <=> Sulfur [cytosol]
   Genes: none (spontaneous)
   MetaNetX MNXR138845

48. D-tartrate transport (transport mechanism unknown - evidence from biolog data)
   D-tartrate [extracellular space] <=> D-tartrate [cytosol]

49. Thymidine transport in via proton symport
   H+ [extracellular space] + Thymidine [extracellular space] => H+ [cytosol] + Thymidine [cytosol]
   Genes: NL_bin_10_GM001493
   Rhea 29955, 29956; MetaNetX MNXR104818

50. L-valine transport via ABC system
   ATP [cytosol] + H2O [cytosol] + L-Valine [extracellular space] => ADP [cytosol] + H+ [cytosol] + Phosphate [cytosol] + L-Valine [cytosol]
   Genes: NL_bin_10_GM000795
   Rhea 29803, 29804; MetaNetX MNXR105187

51. Zinc transport via ABC system, EC 3.6.3.5
   ATP [cytosol] + H2O [cytosol] + Zinc [extracellular space] => ADP [cytosol] + H+ [cytosol] + Phosphate [cytosol] + Zinc [cytosol]
   Genes: NL_bin_10_GM000451 and NL_bin_10_GM000452 and NL_bin_10_GM000453
   Rhea 29795, 29796; MetaNetX MNXR105281

52. ADD_xyl
   Diphosphate [extracellular space] + H+ [extracellular space] => Diphosphate [cytosol] + H+ [cytosol]

53. FEexchange
   Iron (Fe3+) [extracellular space] <=> Iron (Fe3+) [cytosol]

54. PIexchange
   Phosphate [extracellular space] <=> Phosphate [cytosol]

55. Acetoin transport via ABC system
   R Acetoin [extracellular space] + ATP [cytosol] + H2O [cytosol] => R Acetoin [cytosol] + ADP [cytosol] + H+ [cytosol] + Phosphate [cytosol]
   Genes: NL_bin_10_GM000165 or (NL_bin_10_GM000956 and NL_bin_10_GM001272)
   MetaNetX MNXR95424

56. Acetoin efflux  via ABC system
   R Acetoin [cytosol] + ATP [cytosol] + H2O [cytosol] => R Acetoin [extracellular space] + ADP [cytosol] + H+ [cytosol] + Phosphate [cytosol]
   Genes: NL_bin_10_GM000956 and NL_bin_10_GM001272
   MetaNetX MNXR95425

Subsystem: Transport